D-xylose degradation IV in an organism or community that the file does not name
Subsystem of GCA_040096145.1 (dienerlab/2026_strain_course), a genome-scale metabolic model of an organism or community that the file does not name. It holds 8 reactions and 5 genes.

- NADP + Glycolate <=> H+ + Glyoxalate + NADPH in the cytosol. Glycolate:NADP+ oxidoreductase (EC 1.1.1.26), encoded by JBBMFH010000002_1_101 or JBBMFH010000018_1_19.
- H2O + Glyoxalate + Acetyl-CoA => H+ + CoA + L-Malate in the cytosol. acetyl-CoA:glyoxylate C-acetyltransferase (thioester-hydrolysing, carboxymethyl-forming) (EC 2.3.3.9), encoded by JBBMFH010000057_1_3.
- NAD + Glycolate => H+ + Glyoxalate + NADH in the cytosol. Glycolate:NAD+ oxidoreductase (EC 1.1.1.26), encoded by JBBMFH010000002_1_101 or JBBMFH010000018_1_19.
- NAD + Glycerate <=> H+ + NADH + Hydroxypyruvate in the cytosol. D-Glycerate:NAD+ 2-oxidoreductase (EC 1.1.1.26), encoded by JBBMFH010000002_1_101 or JBBMFH010000018_1_19.
- 2-Dehydro-3-deoxy-L-pentonate <=> Pyruvate + Glycolaldehyde in the cytosol. 2-dehydro-3-deoxy-L-pentonate glycolaldehyde-lyase (pyruvate-forming) (EC 4.1.2.28), encoded by JBBMFH010000010_1_5.
- 2-Dehydro-3-deoxy-D-xylonate <=> Pyruvate + Glycolaldehyde in the cytosol. 2-dehydro-3-deoxy-D-pentonate glycolaldehyde-lyase (pyruvate-forming) (EC 4.1.2.28), encoded by JBBMFH010000010_1_5.
- H2O + D-Xylonolactone => H+ + D-Xylonate in the cytosol. D-Xylonolactone lactonohydrolase (EC 3.1.1.110), no gene assigned.
- D-Xylonate => H2O + 2-Dehydro-3-deoxy-D-xylonate in the cytosol. D-Xylonate hydro-lyase (EC 4.2.1.82), encoded by JBBMFH010000010_1_4.